Carbon fixation in photosynthetic organisms in Lactobacillus ruminis (strain ATCC 27782 / RF3)
Subsystem of Path2Models BMID000000142000, a genome-scale metabolic model of Lactobacillus ruminis (strain ATCC 27782 / RF3). It holds 18 reactions and 23 genes.
The model assigns no subsystems; reactions are grouped by the KEGG pathway of their KEGG reaction, so a group may be only a fragment of its pathway. Arrows are two-way because the pipeline did not curate directions.

1. D-fructose-1,6-bisphosphate D-glyceraldehyde-3-phosphate-lyase (glycerone-phosphate-forming), EC 4.1.2.13
   D-fructofuranose 1,6-bisphosphate(4-) <=> D-glyceraldehyde 3-phosphate + glycerone phosphate  (intracellular)
   Genes: fba or MetaCyc_GJVX_1591_MONOMER

2. D-glyceraldehyde-3-phosphate:NAD+ oxidoreductase (phosphorylating), EC 1.2.1.12, 1.2.1.13, 1.2.1.59
   H(+) + NADH(2-) + 3-phosphonato-D-glyceroyl phosphate(4-) <=> D-glyceraldehyde 3-phosphate + NAD(+) + phosphate  (intracellular)
   Genes: gap or MetaCyc_GJVX_675_MONOMER

3. D-glyceraldehyde-3-phosphate aldose-ketose-isomerase, EC 5.3.1.1
   glycerone phosphate <=> D-glyceraldehyde 3-phosphate  (intracellular)
   Genes: tpiA or MetaCyc_GJVX_677_MONOMER

4. Sedoheptulose-7-phosphate:D-glyceraldehyde-3-phosphate glycolaldehyde transferase, EC 2.2.1.1
   sedoheptulose 7-phosphate(2-) + D-glyceraldehyde 3-phosphate <=> D-xylulose 5-phosphate(2-) + D-ribose 5-phosphate  (intracellular)
   Genes: tkt or MetaCyc_GJVX_523_MONOMER

5. D-ribose-5-phosphate aldose-ketose-isomerase, EC 5.3.1.20, 5.3.1.6
   D-ribulose 5-phosphate(2-) <=> D-ribose 5-phosphate  (intracellular)
   Genes: rpiA or LRC_RS08600 or MetaCyc_GJVX_420_MONOMER or MetaCyc_GJVX_1730_MONOMER

6. D-Ribulose-5-phosphate 3-epimerase, EC 5.1.3.1
   D-xylulose 5-phosphate(2-) <=> D-ribulose 5-phosphate(2-)  (intracellular)
   Genes: rpe or MetaCyc_GJVX_1266_MONOMER

7. D-Fructose 6-phosphate:D-glyceraldehyde-3-phosphate glycolaldehyde transferase, EC 2.2.1.1
   D-xylulose 5-phosphate(2-) + D-erythrose 4-phosphate(2-) <=> D-glyceraldehyde 3-phosphate + beta-D-fructofuranose 6-phosphate(2-)  (intracellular)
   Genes: tkt or MetaCyc_GJVX_523_MONOMER

8. D-glyceraldehyde-3-phosphate:NADP+ oxidoreductase (phosphorylating), EC 1.2.1.13, 1.2.1.59
   H(+) + 3-phosphonato-D-glyceroyl phosphate(4-) + NADPH <=> NADP(+) + D-glyceraldehyde 3-phosphate + phosphate  (intracellular)
   Genes: gap or MetaCyc_GJVX_675_MONOMER

9. D-Xylulose 5-phosphate D-glyceraldehyde-3-phosphate-lyase (adding phosphate; acetyl-phosphate-forming), EC 4.1.2.22, 4.1.2.9
   H2O + acetyl phosphate(2-) + D-glyceraldehyde 3-phosphate <=> D-xylulose 5-phosphate(2-) + phosphate  (intracellular)
   Genes: MetaCyc_GJVX_1824_MONOMER

10. (S)-Malate:NADP+ oxidoreductase(oxaloacetate-decarboxylating), EC 1.1.1.38, 1.1.1.39, 1.1.1.40, 4.1.1.3
   CO(2) + pyruvate + NADPH <=> NADP(+) + (S)-malate  (intracellular)

11. (S)-malate:NAD+ oxidoreductase (decarboxylating), EC 1.1.1.38, 1.1.1.39, 1.1.1.40, 4.1.1.3
   NAD(+) + (S)-malate <=> NADH(2-) + CO(2) + pyruvate  (intracellular)

12. ATP:oxaloacetate carboxy-lyase (transphosphorylating;phosphoenolpyruvate-forming), EC 4.1.1.49
   CO(2) + ADP + phosphoenolpyruvate <=> ATP + oxaloacetate  (intracellular)
   Genes: LRC_RS04140 or MetaCyc_GJVX_808_MONOMER

13. phosphate:oxaloacetate carboxy-lyase (adding phosphate;phosphoenolpyruvate-forming), EC 4.1.1.31
   H(+) + oxaloacetate + phosphate <=> CO(2) + H2O + phosphoenolpyruvate  (intracellular)
   Genes: LRC_RS04140

14. L-Aspartate:2-oxoglutarate aminotransferase, EC 2.6.1.1
   oxaloacetate + L-glutamate <=> 2-oxoglutarate + L-aspartate(1-)  (intracellular)
   Genes: MetaCyc_GJVX_958_MONOMER

15. (S)-malate:NAD+ oxidoreductase, EC 1.1.1.299, 1.1.1.37, 1.1.1.38
   H(+) + NADH(2-) + oxaloacetate <=> NAD(+) + (S)-malate  (intracellular)
   Genes: MetaCyc_GJVX_362_MONOMER

16. D-Fructose-1,6-bisphosphate 1-phosphohydrolase, EC 3.1.3.11
   H2O + D-fructofuranose 1,6-bisphosphate(4-) <=> beta-D-fructofuranose 6-phosphate(2-) + phosphate  (intracellular)
   Genes: pfkA or MetaCyc_GJVX_687_MONOMER

17. Sedoheptulose 1,7-bisphosphate D-glyceraldehyde-3-phosphate-lyase, EC 4.1.2.-, 4.1.2.13
   D-erythrose 4-phosphate(2-) + glycerone phosphate <=> sedoheptulose 1,7-bisphosphate(4-)  (intracellular)
   Genes: fba

18. ATP:3-phospho-D-glycerate 1-phosphotransferase, EC 2.7.2.3
   3-phosphonato-D-glyceroyl phosphate(4-) + ADP <=> 3-phospho-D-glycerate + ATP  (intracellular)
   Genes: LRC_RS03435 or MetaCyc_GJVX_676_MONOMER